SRR9205709.asm1 (Gibbons-Lab/2021_microbiome_course_data): Purine and Pyrimidine Biosynthesis
Organism: an organism or community that the file does not name
28 reactions and 31 genes.
The model file names no subsystems; reactions are grouped by the subsystem or pathway that their identifiers have in BiGG, VMH, KEGG or MetaCyc, so a group may be only a fragment of its pathway.

- L-Aspartate + GTP + IMP => N6-(1,2-Dicarboxyethyl)-AMP + GDP + 2 H+ + Phosphate in the cytosol. Adenylosuccinate synthase (EC 6.3.4.4), encoded by k141_67_16.
- N6-(1,2-Dicarboxyethyl)-AMP <=> AMP + Fumarate in the cytosol. Adenylsuccinate lyase (EC 4.3.2.2), encoded by k141_57_300.
- (S)-2-[5-Amino-1-(5-phospho-D-ribosyl)imidazole-4-carboxamido]succinate <=> 5-Amino-1-(5-Phospho-D-ribosyl)imidazole-4-carboxamide + Fumarate in the cytosol. Adenylosuccinate lyase (EC 4.3.2.2), encoded by k141_57_300.
- 10-Formyltetrahydrofolate + 5-Amino-1-(5-Phospho-D-ribosyl)imidazole-4-carboxamide <=> 5-Formamido-1-(5-phospho-D-ribosyl)imidazole-4-carboxamide + 5,6,7,8-Tetrahydrofolate in the cytosol. Phosphoribosylaminoimidazolecarboxamide formyltransferase (EC 2.1.2.3), encoded by k141_62_330 or k141_68_72.
- H2O + IMP <=> 5-Formamido-1-(5-phospho-D-ribosyl)imidazole-4-carboxamide in the cytosol. IMP cyclohydrolase (EC 2.1.2.3, 3.5.4.10), encoded by k141_62_330 or k141_68_72.
- 10-Formyltetrahydrofolate + N1-(5-Phospho-D-ribosyl)glycinamide <=> N2-Formyl-N1-(5-phospho-D-ribosyl)glycinamide + H+ + 5,6,7,8-Tetrahydrofolate in the cytosol. Phosphoribosylglycinamide formyltransferase (EC 2.1.2.2), encoded by k141_14_120 or k141_36_26 or k141_38_53 or k141_90_19.
- ATP + N2-Formyl-N1-(5-phospho-D-ribosyl)glycinamide + L-Glutamine + H2O => ADP + 2-(Formamido)-N1-(5-phospho-D-ribosyl)acetamidine + L-Glutamate + 2 H+ + Phosphate in the cytosol. Phosphoribosylformylglycinamidine synthase (EC 6.3.5.3), encoded by k141_91_13.
- ATP + 2-(Formamido)-N1-(5-phospho-D-ribosyl)acetamidine => ADP + 5-amino-1-(5-phospho-D-ribosyl)imidazole + H+ + Phosphate in the cytosol. Phosphoribosylaminoimidazole synthase (EC 6.3.3.1), encoded by k141_90_19.
- 5-amino-1-(5-phospho-D-ribosyl)imidazole + ATP + Bicarbonate => 5-phosphoribosyl-5-carboxyaminoimidazole + ADP + H+ + Phosphate in the cytosol. Phosphoribosylaminoimidazole carboxylase (EC 6.3.4.18), encoded by k141_38_53 or k141_4_55.
- 5-amino-1-(5-phospho-D-ribosyl)imidazole-4-carboxylate <=> 5-phosphoribosyl-5-carboxyaminoimidazole in the cytosol. Phosphoribosylaminoimidazole carboxylase (mutase rxn) (EC 5.4.99.18), encoded by k141_4_55.
- (S)-Dihydroorotate + Fumarate => Orotate + Succinate in the cytosol. Fumarate dependent DHORD (EC 1.3.98.1), encoded by k141_103_7 or k141_112_87 or k141_44_37.
- Orotidine 5'-phosphate + Diphosphate <=> Orotate + 5-Phospho-alpha-D-ribose 1-diphosphate in the cytosol. Orotate phosphoribosyltransferase (EC 2.4.2.10), encoded by k141_62_238.
- L-Glutamine + H2O + 5-Phospho-alpha-D-ribose 1-diphosphate => L-Glutamate + Diphosphate + 5-Phospho-beta-D-ribosylamine in the cytosol. Glutamine phosphoribosyldiphosphate amidotransferase (EC 2.4.2.14), encoded by k141_46_101 or k141_68_112.
- ATP + Glycine + 5-Phospho-beta-D-ribosylamine <=> ADP + N1-(5-Phospho-D-ribosyl)glycinamide + H+ + Phosphate in the cytosol. Phosphoribosylglycinamide synthase (EC 6.3.4.13), encoded by k141_90_19.
- ATP + Formate + N1-(5-Phospho-D-ribosyl)glycinamide => ADP + N2-Formyl-N1-(5-phospho-D-ribosyl)glycinamide + H+ + Phosphate in the cytosol. GAR transformylase-T (EC 2.1.2.-), encoded by k141_14_120 or k141_38_53.
- L-Aspartate + Carbamoyl phosphate => N-Carbamoyl-L-aspartate + H+ + Phosphate in the cytosol. Aspartate carbamoyltransferase (EC 2.1.3.2), encoded by k141_38_22 or k141_68_114 or (k141_114_31 and k141_38_22).
- (S)-Dihydroorotate + H2O <=> N-Carbamoyl-L-aspartate + H+ in the cytosol. Dihydroorotase (EC 3.5.2.3), encoded by k141_114_31 or k141_62_82 or k141_68_114.
- ATP + L-Glutamine + H2O + UTP => ADP + CTP + L-Glutamate + 2 H+ + Phosphate in the cytosol. CTP synthase (glutamine) (EC 6.3.4.2), encoded by k141_38_188.
- (S)-Dihydroorotate + Ubiquinone-8 => Orotate + Ubiquinol-8 in the cytosol. Dihydoorotic acid dehydrogenase (quinone8), encoded by k141_103_8 or k141_112_87 or (k141_103_7 and k141_103_8).
- (S)-Dihydroorotate + Menaquinone 8 => Menaquinol 8 + Orotate in the cytosol. Dihydroorotic acid (menaquinone-8), encoded by k141_112_87 or (k141_103_7 and k141_103_8).
- (S)-Dihydroorotate + O2 => Hydrogen peroxide + Orotate in the cytosol. Dihydoorotic acid dehydrogenase  irreversible (EC 1.3.99.11), encoded by k141_103_7 or k141_112_87 or (k141_103_7 and k141_103_8).
- H2O + IMP + NAD+ => H+ + NADH + Xanthosine 5'-phosphate in the cytosol. IMP dehydrogenase (EC 1.1.1.205), encoded by k141_57_314.
- ATP + Ammonium + Xanthosine 5'-phosphate => AMP + GMP + 2 H+ + Diphosphate in the cytosol. GMP synthase (EC 6.3.5.2), encoded by k141_20_50 or k141_83_10.
- DATP + GMP <=> DADP + GDP in the cytosol. Guanylate kinase  GMPdATP (EC 2.7.4.8), encoded by k141_32_12.
- ATP + L-Glutamine + H2O + Xanthosine 5'-phosphate => AMP + L-Glutamate + GMP + 2 H+ + Diphosphate in the cytosol. GMP synthase (EC 6.3.5.2), encoded by k141_20_50 or k141_83_10.
- H+ + Orotidine 5'-phosphate => CO2 + UMP in the cytosol. Orotidine-5'-phosphate decarboxylase (EC 4.1.1.23), encoded by k141_85_4.
- 5-amino-1-(5-phospho-D-ribosyl)imidazole-4-carboxylate + L-Aspartate + ATP => (S)-2-[5-Amino-1-(5-phospho-D-ribosyl)imidazole-4-carboxamido]succinate + ADP + H+ + Phosphate in the cytosol. Phosphoribosylaminoimidazolesuccinocarboxamide synthase (EC 6.3.2.6), encoded by k141_20_8.
- Alpha-D-Ribose 5-phosphate + Uracil <=> H2O + Pseudouridine 5 phosphate in the cytosol. YUMP synthetase, encoded by k141_90_74 or (k141_57_299 and k141_62_217).

Genes: k141_57_300, k141_67_16, k141_62_330, k141_68_72, k141_38_53, k141_4_55, k141_38_22, k141_68_114, k141_114_31, k141_38_188, k141_103_8, k141_112_87, k141_103_7, k141_44_37, k141_62_82, k141_14_120, k141_36_26, k141_90_19, k141_32_12, k141_46_101, k141_68_112, k141_20_50, k141_83_10, k141_57_314, k141_85_4, k141_62_238, k141_20_8, k141_91_13, k141_90_74, k141_57_299, k141_62_217